# Cardiolipin Biosynthesis CL(i-16:0/17:0/19:0/22:0) (PW323606)

Organism: Mus musculus
Category: Metabolic
Propagated by homology from PW239603

## Reactions among these elements
1. Dihydroxyacetone phosphate + NADH => Glycerol 3-phosphate + NAD; catalysed by Glycerol-3-phosphate dehydrogenase [NAD(+)], cytoplasmic (Gpd1)

## Proteins
Glycerol-3-phosphate dehydrogenase [NAD(+)], cytoplasmic (Gpd1, P13707); Glycerol-3-phosphate dehydrogenase [NAD(+)], cytoplasmic (Gpd1, Q5DTS5); 1-Acyl-sn-glycerol-3-phosphate acyltransferase epsilon (Agpat5, Q9D1E8); 1-acyl-sn-glycerol-3-phosphate acyltransferase epsilon (Agpat5, Q8CGN6); Phosphatidate cytidylyltransferase 2 (Cds2, Q99L43); Phosphatidate cytidylyltransferase 2 (Cds2, Q6NSU1); CDP-diacylglycerol--glycerol-3-phosphate 3-phosphatidyltransferase, mitochondrial (Pgs1, Q8BHF7); CDP-diacylglycerol--glycerol-3-phosphate 3-phosphatidyltransferase, mitochondrial (Pgs1, Q8R4R7); Phosphatidylglycerophosphatase and protein-tyrosine phosphatase 1 (Ptpmt1, Q66GT5); Phosphatidylglycerophosphatase and protein-tyrosine phosphatase 1 (Ptpmt1, Q9D622); Glycerol-3-phosphate acyltransferase; Cardiolipin synthase

## Genes in the diagram
Gpam, Crls1

## Metabolites
Coenzyme A; Cytidine monophosphate; Cytidine triphosphate; Dihydroxyacetone phosphate; Glycerol 3-phosphate; Heptadecanoyl-CoA; Hydrogen Ion; Isohexadecanoyl-CoA; NAD; NADH; PG(16:0/16:0); Phosphate; Pyrophosphate; Water

## Description
Cardiolipin (CL) is an important component of the inner mitochondrial membrane where it constitutes about 20% of the total lipid composition. It is essential for the optimal function of numerous enzymes that are involved in mitochondrial energy metabolism (Wikipedia). Cardiolipin biosynthesis occurs mainly in the mitochondria, but there also exists an alternative synthesis route for CDP-diacylglycerol that takes place in the endoplasmic reticulum. This second route may supplement this pathway. All membrane-localized enzymes are coloured dark green in the image. First, dihydroxyacetone phosphate (or glycerone phosphate) from glycolysis is used by the cytosolic enzyme glycerol-3-phosphate dehydrogenase [NAD(+)] to synthesize sn-glycerol 3-phosphate. Second, the mitochondrial outer membrane enzyme glycerol-3-phosphate acyltransferase esterifies an acyl-group to the sn-1 position of sn-glycerol 3-phosphate to form 1-acyl-sn-glycerol 3-phosphate (lysophosphatidic acid or LPA). Third, the enzyme 1-acyl-sn-glycerol-3-phosphate acyltransferase converts LPA into phosphatidic acid (PA or 1,2-diacyl-sn-glycerol 3-phosphate) by esterifying an acyl-group to the sn-2 position of the glycerol backbone. PA is then transferred to the inner mitochondrial membrane to continue cardiolipin synthesis. Fourth, magnesium-dependent phosphatidate cytidylyltransferase catalyzes the conversion of PA into CDP-diacylglycerol. Fifth, CDP-diacylglycerol--glycerol-3-phosphate 3-phosphatidyltransferase synthesizes phosphatidylglycerophosphate (PGP). Sixth, phosphatidylglycerophosphatase and protein-tyrosine phosphatase dephosphorylates PGP to form phosphatidylglycerol (PG). Last, cardiolipin synthase catalyzes the synthesis of cardiolipin by transferring a phosphatidyl group from a second CDP-diacylglycerol to PG. It requires a divalent metal cation cofactor.